# Metabolic pathways - Klebsiella michiganensis M1 (part 2 of 11)
KEGG pathway kom01100
Organism: Klebsiella michiganensis M1 (Prokaryotes > Bacteria > Enterobacteria > Klebsiella)
Projected from a reference pathway through KEGG orthologs, so not all of it need apply to this organism.

De novo purine biosynthesis, PRPP + glutamine => IMP (module M00048, complete in this genome):
Step 4: 5'-Phosphoribosyl-N-formylglycinamide <=> 2-(Formamido)-N1-(5'-phosphoribosyl)acetamidine. ATP + 5'-Phosphoribosyl-N-formylglycinamide + L-Glutamine + H2O <=> ADP + Orthophosphate + 2-(Formamido)-N1-(5'-phosphoribosyl)acetamidine + L-Glutamate (R04463, EC 6.3.5.3). Catalysed by phosphoribosylformylglycinamidine synthase: HR38_25615.
Step 5: 2-(Formamido)-N1-(5'-phosphoribosyl)acetamidine <=> Aminoimidazole ribotide. ATP + 2-(Formamido)-N1-(5'-phosphoribosyl)acetamidine <=> ADP + Orthophosphate + Aminoimidazole ribotide (R04208, EC 6.3.3.1). Catalysed by phosphoribosylformylglycinamidine cyclo-ligase: HR38_25315.
Step 6: Aminoimidazole ribotide <=> 5-Carboxyamino-1-(5-phospho-D-ribosyl)imidazole. ATP + Aminoimidazole ribotide + HCO3- <=> ADP + Orthophosphate + 5-Carboxyamino-1-(5-phospho-D-ribosyl)imidazole (R07404, EC 6.3.4.18). Catalysed by 5-(carboxyamino)imidazole ribonucleotide synthase: HR38_11935.
Step 7: 5-Carboxyamino-1-(5-phospho-D-ribosyl)imidazole <=> 1-(5-Phospho-D-ribosyl)-5-amino-4-imidazolecarboxylate (R07405, EC 5.4.99.18). Catalysed by 5-(carboxyamino)imidazole ribonucleotide mutase: purE (HR38_11940).
Step 8: 1-(5-Phospho-D-ribosyl)-5-amino-4-imidazolecarboxylate <=> 1-(5'-Phosphoribosyl)-5-amino-4-(N-succinocarboxamide)-imidazole. ATP + 1-(5-Phospho-D-ribosyl)-5-amino-4-imidazolecarboxylate + L-Aspartate <=> ADP + Orthophosphate + 1-(5'-Phosphoribosyl)-5-amino-4-(N-succinocarboxamide)-imidazole (R04591, EC 6.3.2.6). Catalysed by phosphoribosylaminoimidazole-succinocarboxamide synthase: HR38_25245.
Step 9: 1-(5'-Phosphoribosyl)-5-amino-4-(N-succinocarboxamide)-imidazole <=> 1-(5'-Phosphoribosyl)-5-amino-4-imidazolecarboxamide. 1-(5'-Phosphoribosyl)-5-amino-4-(N-succinocarboxamide)-imidazole <=> Fumarate + 1-(5'-Phosphoribosyl)-5-amino-4-imidazolecarboxamide (R04559, EC 4.3.2.2). Catalysed by adenylosuccinate lyase: HR38_16070.
Step 10: 1-(5'-Phosphoribosyl)-5-amino-4-imidazolecarboxamide <=> 1-(5'-Phosphoribosyl)-5-formamido-4-imidazolecarboxamide. 10-Formyltetrahydrofolate + 1-(5'-Phosphoribosyl)-5-amino-4-imidazolecarboxamide <=> Tetrahydrofolate + 1-(5'-Phosphoribosyl)-5-formamido-4-imidazolecarboxamide (R04560, EC 2.1.2.3). Catalysed by phosphoribosylaminoimidazolecarboxamide formyltransferase / IMP cyclohydrolase: purH (HR38_06680).
Step 11: 1-(5'-Phosphoribosyl)-5-formamido-4-imidazolecarboxamide <=> IMP. IMP + H2O <=> 1-(5'-Phosphoribosyl)-5-formamido-4-imidazolecarboxamide (R01127, EC 3.5.4.10). Catalysed by phosphoribosylaminoimidazolecarboxamide formyltransferase / IMP cyclohydrolase: purH.

Pentose phosphate pathway (Pentose phosphate cycle) (module M00004, complete in this genome):
Step 1: beta-D-Glucose 6-phosphate <=> D-Glucono-1,5-lactone 6-phosphate. beta-D-Glucose 6-phosphate + NADP+ <=> D-Glucono-1,5-lactone 6-phosphate + NADPH + H+ (R02736, EC 1.1.1.363, 1.1.1.49). Catalysed by glucose-6-phosphate 1-dehydrogenase: HR38_22165. Alternatively: beta-D-Glucose 6-phosphate + NAD+ <=> D-Glucono-1,5-lactone 6-phosphate + NADH + H+ (R10907, EC 1.1.1.363). Catalysed by glucose-6-phosphate 1-dehydrogenase: HR38_22165.
Step 2: D-Glucono-1,5-lactone 6-phosphate <=> 6-Phospho-D-gluconate. D-Glucono-1,5-lactone 6-phosphate + H2O <=> 6-Phospho-D-gluconate (R02035, EC 3.1.1.31). Catalysed by 6-phosphogluconolactonase: HR38_07915, HR38_13630.
Step 3: 6-Phospho-D-gluconate <=> D-Ribulose 5-phosphate. 6-Phospho-D-gluconate + NADP+ <=> D-Ribulose 5-phosphate + CO2 + NADPH + H+ (R01528, EC 1.1.1.44). Catalysed by 6-phosphogluconate dehydrogenase: HR38_23220. Alternatively: 6-Phospho-D-gluconate + NAD+ <=> D-Ribulose 5-phosphate + CO2 + NADH + H+ (R10221, EC 1.1.1.343). Catalysed by 6-phosphogluconate dehydrogenase: HR38_23220.
Step 4: D-Ribulose 5-phosphate <=> D-Xylulose 5-phosphate (R01529, EC 5.1.3.1). Catalysed by ribulose-phosphate 3-epimerase: HR38_03160.
Step 5: From the product of step 3: D-Ribulose 5-phosphate <=> D-Ribose 5-phosphate. D-Ribose 5-phosphate <=> D-Ribulose 5-phosphate (R01056, EC 5.3.1.6). Catalysed by ribose 5-phosphate isomerase A: HR38_00900; ribose 5-phosphate isomerase B: HR38_07200.
Step 6: D-Ribose 5-phosphate + D-Xylulose 5-phosphate <=> Sedoheptulose 7-phosphate + D-Glyceraldehyde 3-phosphate. Sedoheptulose 7-phosphate + D-Glyceraldehyde 3-phosphate <=> D-Ribose 5-phosphate + D-Xylulose 5-phosphate (R01641, EC 2.2.1.1). Catalysed by transketolase: HR38_00990, HR38_12620, HR38_12625, HR38_13865, HR38_13870, HR38_14465, HR38_14470, HR38_16010, HR38_24575, HR38_24580, HR38_25190.
Step 7: Sedoheptulose 7-phosphate + D-Glyceraldehyde 3-phosphate <=> D-Erythrose 4-phosphate + D-Fructose 6-phosphate (R08575, EC 2.2.1.2). Catalysed by transaldolase: HR38_09170, HR38_16005.
Step 8: D-Erythrose 4-phosphate + D-Xylulose 5-phosphate <=> D-Fructose 6-phosphate + D-Glyceraldehyde 3-phosphate. D-Fructose 6-phosphate + D-Glyceraldehyde 3-phosphate <=> D-Erythrose 4-phosphate + D-Xylulose 5-phosphate (R01067, EC 2.2.1.1). Catalysed by transketolase: HR38_00990, HR38_12620, HR38_12625, HR38_13865, HR38_13870, HR38_14465, HR38_14470, HR38_16010, HR38_24575, HR38_24580, HR38_25190.
Step 9: D-Fructose 6-phosphate <=> alpha-D-Glucose 6-phosphate. alpha-D-Glucose 6-phosphate <=> D-Fructose 6-phosphate (R13199, EC 5.3.1.9). Catalysed by glucose-6-phosphate isomerase: pgi (HR38_06850).
Step 10: alpha-D-Glucose 6-phosphate <=> beta-D-Glucose 6-phosphate (R02739, EC 5.1.3.15, 5.3.1.9). Catalysed by glucose-6-phosphate 1-epimerase: HR38_16270; glucose-6-phosphate isomerase: pgi.

Valine/isoleucine biosynthesis, pyruvate => valine / 2-oxobutanoate => isoleucine (module M00019, complete in this genome):
Step 1: Pyruvate <=> (S)-2-Acetolactate. (S)-2-Acetolactate + CO2 <=> 2 Pyruvate (R00226, EC 2.2.1.6). Catalysed by acetolactate synthase I/II/III large subunit: HR38_04925, HR38_06025, HR38_09595, HR38_20690; acetolactate synthase I/III small subunit: HR38_04920, ilvH (HR38_09600); acetolactate synthase II small subunit: ilvM (HR38_06030), ilvM (HR38_29710).
Step 2: (S)-2-Acetolactate <=> 3-Hydroxy-3-methyl-2-oxobutanoic acid (R05071, EC 1.1.1.86). Catalysed by ketol-acid reductoisomerase: HR38_06055, HR38_29630.
Step 3: 3-Hydroxy-3-methyl-2-oxobutanoic acid => (R)-2,3-Dihydroxy-3-methylbutanoate. (R)-2,3-Dihydroxy-3-methylbutanoate + NADP+ <=> 3-Hydroxy-3-methyl-2-oxobutanoic acid + NADPH + H+ (R04440, EC 1.1.1.86). Catalysed by ketol-acid reductoisomerase: HR38_06055, HR38_29630.
  Alternative to steps 2-3: (S)-2-Acetolactate => (R)-2,3-Dihydroxy-3-methylbutanoate. (R)-2,3-Dihydroxy-3-methylbutanoate + NADP+ <=> (S)-2-Acetolactate + NADPH + H+ (R04439, EC 1.1.1.86). Catalysed by ketol-acid reductoisomerase: HR38_06055, HR38_29630.
Step 4: (R)-2,3-Dihydroxy-3-methylbutanoate <=> 3-Methyl-2-oxobutanoic acid. (R)-2,3-Dihydroxy-3-methylbutanoate <=> 3-Methyl-2-oxobutanoic acid + H2O (R04441, EC 4.2.1.9). Catalysed by dihydroxy-acid dehydratase: HR38_06040, HR38_29700.
Step 5: 3-Methyl-2-oxobutanoic acid <=> L-Valine. L-Valine + 2-Oxoglutarate <=> 3-Methyl-2-oxobutanoic acid + L-Glutamate (R01214, EC 2.6.1.42). Catalysed by branched-chain amino acid aminotransferase: HR38_06035, HR38_15035, HR38_29705.
Step 6: New starting compound: 2-Oxobutanoate <=> (S)-2-Aceto-2-hydroxybutanoate. Pyruvate + 2-Oxobutanoate <=> (S)-2-Aceto-2-hydroxybutanoate + CO2 (R08648, EC 2.2.1.6). Catalysed by acetolactate synthase I/II/III large subunit: HR38_04925, HR38_06025, HR38_09595, HR38_20690; acetolactate synthase I/III small subunit: HR38_04920, ilvH; acetolactate synthase II small subunit: ilvM.
Step 7: (S)-2-Aceto-2-hydroxybutanoate <=> (R)-3-Hydroxy-3-methyl-2-oxopentanoate (R05069, EC 1.1.1.86). Catalysed by ketol-acid reductoisomerase: HR38_06055, HR38_29630.
Step 8: (R)-3-Hydroxy-3-methyl-2-oxopentanoate => (R)-2,3-Dihydroxy-3-methylpentanoate. (R)-2,3-Dihydroxy-3-methylpentanoate + NADP+ <=> (R)-3-Hydroxy-3-methyl-2-oxopentanoate + NADPH + H+ (R05068, EC 1.1.1.86). Catalysed by ketol-acid reductoisomerase: HR38_06055, HR38_29630.
Step 9: (R)-2,3-Dihydroxy-3-methylpentanoate <=> (S)-3-Methyl-2-oxopentanoic acid. (R)-2,3-Dihydroxy-3-methylpentanoate <=> (S)-3-Methyl-2-oxopentanoic acid + H2O (R05070, EC 4.2.1.9). Catalysed by dihydroxy-acid dehydratase: HR38_06040, HR38_29700.
Step 10: (S)-3-Methyl-2-oxopentanoic acid <=> L-Isoleucine. L-Isoleucine + 2-Oxoglutarate <=> (S)-3-Methyl-2-oxopentanoic acid + L-Glutamate (R02199, EC 2.6.1.42). Catalysed by branched-chain amino acid aminotransferase: HR38_06035, HR38_15035, HR38_29705.

Methionine salvage pathway (module M00034, complete in this genome):
Step 1: L-Methionine <=> S-Adenosyl-L-methionine. Orthophosphate + Diphosphate + S-Adenosyl-L-methionine <=> ATP + L-Methionine + H2O (R00177, EC 2.5.1.6). Catalysed by S-adenosylmethionine synthetase: HR38_01010.
Step 2: S-Adenosyl-L-methionine <=> S-Adenosylmethioninamine. S-Adenosyl-L-methionine + H+ <=> S-Adenosylmethioninamine + CO2 (R00178, EC 4.1.1.50). Catalysed by S-adenosylmethionine decarboxylase: HR38_09835.
Step 3: S-Adenosylmethioninamine <=> 5'-Methylthioadenosine. S-Adenosylmethioninamine + Putrescine <=> 5'-Methylthioadenosine + Spermidine (R01920, EC 2.5.1.16). Catalysed by spermidine synthase: HR38_09840.
Step 4: 5'-Methylthioadenosine <=> 5-Methylthio-D-ribose. 5'-Methylthioadenosine + H2O <=> Adenine + 5-Methylthio-D-ribose (R01401, EC 3.2.2.9). Catalysed by adenosylhomocysteine nucleosidase: HR38_10130.
Step 5: 5-Methylthio-D-ribose <=> S-Methyl-5-thio-D-ribose 1-phosphate. ATP + 5-Methylthio-D-ribose <=> ADP + S-Methyl-5-thio-D-ribose 1-phosphate (R04143, EC 2.7.1.100). Catalysed by 5-methylthioribose kinase: HR38_12755.
  Alternative to steps 4-5: 5'-Methylthioadenosine <=> S-Methyl-5-thio-D-ribose 1-phosphate. 5'-Methylthioadenosine + Orthophosphate <=> Adenine + S-Methyl-5-thio-D-ribose 1-phosphate (R01402, EC 2.4.2.28). Catalysed by purine-nucleoside/S-methyl-5'-thioadenosine phosphorylase / adenosine deaminase: HR38_20955, HR38_25795.
Step 6: S-Methyl-5-thio-D-ribose 1-phosphate <=> S-Methyl-5-thio-D-ribulose 1-phosphate (R04420, EC 5.3.1.23). Catalysed by methylthioribose-1-phosphate isomerase: HR38_12760.
Step 7: S-Methyl-5-thio-D-ribulose 1-phosphate <=> 2,3-Diketo-5-methylthiopentyl-1-phosphate. S-Methyl-5-thio-D-ribulose 1-phosphate <=> 2,3-Diketo-5-methylthiopentyl-1-phosphate + H2O (R07392, EC 4.2.1.109). Catalysed by methylthioribulose-1-phosphate dehydratase: HR38_12800.
Step 8: 2,3-Diketo-5-methylthiopentyl-1-phosphate <=> 2-Hydroxy-3-keto-5-methylthiopentenyl-1-phosphate. Reaction R07393. No gene is listed for this step.
Step 9: 2-Hydroxy-3-keto-5-methylthiopentenyl-1-phosphate <=> 1,2-Dihydroxy-5-(methylthio)pent-1-en-3-one. Reaction R07394. No gene is listed for this step.
  Alternative to steps 8-9: 2,3-Diketo-5-methylthiopentyl-1-phosphate <=> 1,2-Dihydroxy-5-(methylthio)pent-1-en-3-one. 2,3-Diketo-5-methylthiopentyl-1-phosphate + H2O <=> 1,2-Dihydroxy-5-(methylthio)pent-1-en-3-one + Orthophosphate (R07395, EC 3.1.3.77). Catalysed by enolase-phosphatase E1: HR38_12855.
Step 10: 1,2-Dihydroxy-5-(methylthio)pent-1-en-3-one <=> 4-Methylthio-2-oxobutanoic acid. 1,2-Dihydroxy-5-(methylthio)pent-1-en-3-one + Oxygen <=> 4-Methylthio-2-oxobutanoic acid + Formate (R07364, EC 1.13.11.54). Catalysed by 1,2-dihydroxy-3-keto-5-methylthiopentene dioxygenase: HR38_12850.
Step 11: 4-Methylthio-2-oxobutanoic acid <=> L-Methionine. 4-Methylthio-2-oxobutanoic acid + L-Glutamate <=> L-Methionine + 2-Oxoglutarate (R07396, EC 2.6.1.57). Catalysed by aromatic-amino-acid transaminase: HR38_06990.

Heme biosynthesis, plants and bacteria, glutamate => heme (module M00121, complete in this genome):
Step 1: L-Glutamate <=> L-Glutamyl-tRNA(Glu). tRNA(Glu) + L-Glutamate + ATP <=> L-Glutamyl-tRNA(Glu) + Diphosphate + AMP (R05578, EC 6.1.1.17). Catalysed by glutamyl-tRNA synthetase: gltX (HR38_24925).
Step 2: L-Glutamyl-tRNA(Glu) <=> (S)-4-Amino-5-oxopentanoate. L-Glutamyl-tRNA(Glu) + NADPH + H+ <=> (S)-4-Amino-5-oxopentanoate + tRNA(Glu) + NADP+ (R04109, EC 1.2.1.70). Catalysed by glutamyl-tRNA reductase: hemA (HR38_21495).
Step 3: (S)-4-Amino-5-oxopentanoate <=> 5-Aminolevulinate. 5-Aminolevulinate <=> (S)-4-Amino-5-oxopentanoate (R02272, EC 5.4.3.8). Catalysed by glutamate-1-semialdehyde 2,1-aminomutase: HR38_10105.
Step 4: 5-Aminolevulinate <=> Porphobilinogen. 2 5-Aminolevulinate <=> Porphobilinogen + 2 H2O (R00036, EC 4.2.1.24). Catalysed by porphobilinogen synthase: HR38_11070.
Step 5: Porphobilinogen <=> Hydroxymethylbilane. 4 Porphobilinogen + H2O <=> Hydroxymethylbilane + 4 Ammonia (R00084, EC 2.5.1.61). Catalysed by hydroxymethylbilane synthase: hemC (HR38_06230).
Step 6: Hydroxymethylbilane <=> Uroporphyrinogen III. Hydroxymethylbilane <=> Uroporphyrinogen III + H2O (R03165, EC 4.2.1.75). Catalysed by uroporphyrinogen-III synthase: hemD (HR38_06225).
Step 7: Uroporphyrinogen III <=> Coproporphyrinogen III. Uroporphyrinogen III <=> Coproporphyrinogen III + 4 CO2 (R03197, EC 4.1.1.37). Catalysed by uroporphyrinogen decarboxylase: hemE (HR38_06630).
Step 8: Coproporphyrinogen III <=> Protoporphyrinogen IX. Coproporphyrinogen III + Oxygen <=> Protoporphyrinogen IX + 2 CO2 + 2 H2O (R03220, EC 1.3.3.3). Catalysed by coproporphyrinogen III oxidase: HR38_25095. Alternatively: Coproporphyrinogen III + 2 S-Adenosyl-L-methionine <=> Protoporphyrinogen IX + 2 CO2 + 2 L-Methionine + 2 5'-Deoxyadenosine (R06895, EC 1.3.98.3). Catalysed by oxygen-independent coproporphyrinogen III oxidase: HR38_05380.
Step 9: Protoporphyrinogen IX <=> Protoporphyrin. Protoporphyrinogen IX + 3 Quinone <=> Protoporphyrin + 3 Hydroquinone (R09489, EC 1.3.5.3). Catalysed by menaquinone-dependent protoporphyrinogen oxidase: hemG (HR38_06460).
Step 10: Protoporphyrin <=> Heme. Protoporphyrin + Fe2+ <=> Heme + 2 H+ (R00310, EC 4.98.1.1). Catalysed by protoporphyrin/coproporphyrin ferrochelatase: HR38_11795.

Histidine biosynthesis, PRPP => histidine (module M00026, complete in this genome):
Step 1: 5-Phospho-alpha-D-ribose 1-diphosphate <=> 1-(5-Phospho-D-ribosyl)-ATP. 1-(5-Phospho-D-ribosyl)-ATP + Diphosphate <=> ATP + 5-Phospho-alpha-D-ribose 1-diphosphate (R01071, EC 2.4.2.17). Catalysed by ATP phosphoribosyltransferase: hisG (HR38_23120).
Step 2: 1-(5-Phospho-D-ribosyl)-ATP <=> Phosphoribosyl-AMP. 1-(5-Phospho-D-ribosyl)-ATP + H2O <=> Phosphoribosyl-AMP + Diphosphate (R04035, EC 3.6.1.31). Catalysed by phosphoribosyl-AMP cyclohydrolase / phosphoribosyl-ATP pyrophosphohydrolase: HR38_23155.
Step 3: Phosphoribosyl-AMP <=> 5-(5-Phospho-D-ribosylaminoformimino)-1-(5-phosphoribosyl)-imidazole-4-carboxamide. Phosphoribosyl-AMP + H2O <=> 5-(5-Phospho-D-ribosylaminoformimino)-1-(5-phosphoribosyl)-imidazole-4-carboxamide (R04037, EC 3.5.4.19). Catalysed by phosphoribosyl-AMP cyclohydrolase / phosphoribosyl-ATP pyrophosphohydrolase: HR38_23155.
Step 4: 5-(5-Phospho-D-ribosylaminoformimino)-1-(5-phosphoribosyl)-imidazole-4-carboxamide <=> N-(5'-Phospho-D-1'-ribulosylformimino)-5-amino-1-(5''-phospho-D-ribosyl)-4-imidazolecarboxamide (R04640, EC 5.3.1.16). Catalysed by phosphoribosylformimino-5-aminoimidazole carboxamide ribotide isomerase: HR38_23145.
Step 5: N-(5'-Phospho-D-1'-ribulosylformimino)-5-amino-1-(5''-phospho-D-ribosyl)-4-imidazolecarboxamide <=> D-erythro-1-(Imidazol-4-yl)glycerol 3-phosphate. N-(5'-Phospho-D-1'-ribulosylformimino)-5-amino-1-(5''-phospho-D-ribosyl)-4-imidazolecarboxamide + L-Glutamine <=> D-erythro-1-(Imidazol-4-yl)glycerol 3-phosphate + 1-(5'-Phosphoribosyl)-5-amino-4-imidazolecarboxamide + L-Glutamate (R04558, EC 4.3.2.10). Catalysed by imidazole glycerol-phosphate synthase subunit HisF: HR38_23150; imidazole glycerol-phosphate synthase subunit HisH: hisH (HR38_23140).
Step 6: D-erythro-1-(Imidazol-4-yl)glycerol 3-phosphate <=> 3-(Imidazol-4-yl)-2-oxopropyl phosphate. D-erythro-1-(Imidazol-4-yl)glycerol 3-phosphate <=> 3-(Imidazol-4-yl)-2-oxopropyl phosphate + H2O (R03457, EC 4.2.1.19). Catalysed by imidazoleglycerol-phosphate dehydratase / histidinol-phosphatase: HR38_23135.
Step 7: 3-(Imidazol-4-yl)-2-oxopropyl phosphate <=> L-Histidinol phosphate. L-Histidinol phosphate + 2-Oxoglutarate <=> 3-(Imidazol-4-yl)-2-oxopropyl phosphate + L-Glutamate (R03243, EC 2.6.1.9). Catalysed by histidinol-phosphate aminotransferase: HR38_23130.
Step 8: L-Histidinol phosphate <=> L-Histidinol. L-Histidinol phosphate + H2O <=> L-Histidinol + Orthophosphate (R03013, EC 3.1.3.15). Catalysed by imidazoleglycerol-phosphate dehydratase / histidinol-phosphatase: HR38_23135.
Step 9: L-Histidinol <=> L-Histidinal. L-Histidinol + NAD+ <=> L-Histidinal + NADH + H+ (R03012, EC 1.1.1.23). Catalysed by histidinol dehydrogenase: hisD (HR38_23125).
Step 10: L-Histidinal <=> L-Histidine. L-Histidinal + H2O + NAD+ <=> L-Histidine + NADH + H+ (R01163, EC 1.1.1.23). Catalysed by histidinol dehydrogenase: hisD.

KDO2-lipid A biosynthesis, Raetz pathway, LpxL-LpxM type (module M00060, complete in this genome):
Step 1: UDP-N-acetyl-alpha-D-glucosamine <=> UDP-3-O-(3-hydroxytetradecanoyl)-N-acetylglucosamine. (3R)-3-Hydroxytetradecanoyl-[acyl-carrier protein] + UDP-N-acetyl-alpha-D-glucosamine <=> Acyl-carrier protein + UDP-3-O-(3-hydroxytetradecanoyl)-N-acetylglucosamine (R04567, EC 2.3.1.129). Catalysed by UDP-N-acetylglucosamine acyltransferase: HR38_10235.
Step 2: UDP-3-O-(3-hydroxytetradecanoyl)-N-acetylglucosamine <=> UDP-3-O-(3-hydroxytetradecanoyl)-D-glucosamine. UDP-3-O-(3-hydroxytetradecanoyl)-N-acetylglucosamine + H2O <=> UDP-3-O-(3-hydroxytetradecanoyl)-D-glucosamine + Acetate (R04587, EC 3.5.1.108). Catalysed by UDP-3-O-[3-hydroxymyristoyl] N-acetylglucosamine deacetylase: lpxC (HR38_09685).
Step 3: UDP-3-O-(3-hydroxytetradecanoyl)-D-glucosamine <=> UDP-2,3-bis(3-hydroxytetradecanoyl)glucosamine. UDP-3-O-(3-hydroxytetradecanoyl)-D-glucosamine + (3R)-3-Hydroxytetradecanoyl-[acyl-carrier protein] <=> UDP-2,3-bis(3-hydroxytetradecanoyl)glucosamine + Acyl-carrier protein (R04550, EC 2.3.1.191). Catalysed by UDP-3-O-[3-hydroxymyristoyl] glucosamine N-acyltransferase: lpxD (HR38_10225).
Step 4: UDP-2,3-bis(3-hydroxytetradecanoyl)glucosamine <=> Lipid X. UDP-2,3-bis(3-hydroxytetradecanoyl)glucosamine + H2O <=> UMP + Lipid X (R04549, EC 3.6.1.54). Catalysed by UDP-2,3-diacylglucosamine hydrolase: HR38_11945.
Step 5: UDP-2,3-bis(3-hydroxytetradecanoyl)glucosamine + Lipid X <=> Lipid A disaccharide. UDP-2,3-bis(3-hydroxytetradecanoyl)glucosamine + Lipid X <=> UDP + Lipid A disaccharide (R04606, EC 2.4.1.182). Catalysed by lipid-A-disaccharide synthase: lpxB (HR38_10240).
Step 6: Lipid A disaccharide <=> 2,3,2'3'-Tetrakis(3-hydroxytetradecanoyl)-D-glucosaminyl-1,6-beta-D-glucosamine 1,4'-bisphosphate. ATP + Lipid A disaccharide <=> ADP + 2,3,2'3'-Tetrakis(3-hydroxytetradecanoyl)-D-glucosaminyl-1,6-beta-D-glucosamine 1,4'-bisphosphate (R04657, EC 2.7.1.130). Catalysed by tetraacyldisaccharide 4'-kinase: lpxK (HR38_14550).
Step 7: 2,3,2'3'-Tetrakis(3-hydroxytetradecanoyl)-D-glucosaminyl-1,6-beta-D-glucosamine 1,4'-bisphosphate <=> 3-Deoxy-D-manno-octulosonyl-lipid IV(A). 2,3,2'3'-Tetrakis(3-hydroxytetradecanoyl)-D-glucosaminyl-1,6-beta-D-glucosamine 1,4'-bisphosphate + CMP-3-deoxy-D-manno-octulosonate <=> 3-Deoxy-D-manno-octulosonyl-lipid IV(A) + CMP (R04658, EC 2.4.99.12). Catalysed by 3-deoxy-D-manno-octulosonic-acid transferase: HR38_04405.
Step 8: 3-Deoxy-D-manno-octulosonyl-lipid IV(A) <=> KDO2-lipid IVA. 3-Deoxy-D-manno-octulosonyl-lipid IV(A) + CMP-3-deoxy-D-manno-octulosonate <=> KDO2-lipid IVA + CMP (R05074, EC 2.4.99.13). Catalysed by 3-deoxy-D-manno-octulosonic-acid transferase: HR38_04405.
Step 9: KDO2-lipid IVA <=> Lauroyl-KDO2-lipid IV(A). Dodecanoyl-[acyl-carrier protein] + KDO2-lipid IVA <=> Lauroyl-KDO2-lipid IV(A) + Acyl-carrier protein (R05146, EC 2.3.1.241). Catalysed by Kdo2-lipid IVA lauroyltransferase/acyltransferase: HR38_15700.
Step 10: Lauroyl-KDO2-lipid IV(A) <=> KDO2-lipid A. Tetradecanoyl-[acp] + Lauroyl-KDO2-lipid IV(A) <=> KDO2-lipid A + Acyl-carrier protein (R05075, EC 2.3.1.243). Catalysed by lauroyl-Kdo2-lipid IVA myristoyltransferase: HR38_22200.

Glycolysis (Embden-Meyerhof pathway), glucose => pyruvate (module M00001, complete in this genome):
Step 1: alpha-D-Glucose <=> alpha-D-Glucose 6-phosphate. ATP + alpha-D-Glucose <=> ADP + alpha-D-Glucose 6-phosphate (R01786, EC 2.7.1.2). Catalysed by glucokinase: glk (HR38_24865).
Step 2: alpha-D-Glucose 6-phosphate <=> D-Fructose 6-phosphate. Reaction R13199 (pgi), as in step 9 of module M00004.
Step 3: D-Fructose 6-phosphate <=> D-Fructose 1,6-bisphosphate. ATP + D-Fructose 6-phosphate <=> ADP + D-Fructose 1,6-bisphosphate (R00756, EC 2.7.1.11). Catalysed by 6-phosphofructokinase 1: HR38_05510, HR38_05800; 6-phosphofructokinase 2: HR38_21240.
Step 4: D-Fructose 1,6-bisphosphate <=> Glycerone phosphate + D-Glyceraldehyde 3-phosphate (R01068, EC 4.1.2.13). Catalysed by fructose-bisphosphate aldolase, class II: HR38_00950, HR38_04610, HR38_04615, HR38_05525; fructose-bisphosphate aldolase, class I: HR38_23560.
Step 5: Glycerone phosphate <=> D-Glyceraldehyde 3-phosphate. D-Glyceraldehyde 3-phosphate <=> Glycerone phosphate (R01015, EC 5.3.1.1). Catalysed by triosephosphate isomerase (TIM): HR38_04535.
Step 6: D-Glyceraldehyde 3-phosphate <=> 3-Phospho-D-glyceroyl phosphate. D-Glyceraldehyde 3-phosphate + Orthophosphate + NAD+ <=> 3-Phospho-D-glyceroyl phosphate + NADH + H+ (R01061, EC 1.2.1.12). Catalysed by glyceraldehyde 3-phosphate dehydrogenase (phosphorylating): HR38_16275, HR38_17700, HR38_17870.
Step 7: 3-Phospho-D-glyceroyl phosphate <=> 3-Phospho-D-glycerate. ATP + 3-Phospho-D-glycerate <=> ADP + 3-Phospho-D-glyceroyl phosphate (R01512, EC 2.7.2.3). Catalysed by phosphoglycerate kinase: HR38_00955.
Step 8: 3-Phospho-D-glycerate <=> 2-Phospho-D-glycerate. 2-Phospho-D-glycerate <=> 3-Phospho-D-glycerate (R01518, EC 5.4.2.11, 5.4.2.12). Catalysed by 2,3-bisphosphoglycerate-dependent phosphoglycerate mutase: gpmA (HR38_13570); 2,3-bisphosphoglycerate-independent phosphoglycerate mutase: HR38_04320; 2,3-bisphosphoglycerate-dependent phosphoglycerate mutase: HR38_09105.
Step 9: 2-Phospho-D-glycerate <=> Phosphoenolpyruvate. 2-Phospho-D-glycerate <=> Phosphoenolpyruvate + H2O (R00658, EC 4.2.1.11). Catalysed by enolase 1/2/3: eno (HR38_27265).
Step 10: Phosphoenolpyruvate <=> Pyruvate. ATP + Pyruvate <=> ADP + Phosphoenolpyruvate (R00200, EC 2.7.1.40). Catalysed by pyruvate kinase: HR38_21045, HR38_22175.

Lysine biosynthesis, succinyl-DAP pathway, aspartate => lysine (module M00016, complete in this genome):
Step 1: L-Aspartate <=> 4-Phospho-L-aspartate. ATP + L-Aspartate <=> ADP + 4-Phospho-L-aspartate (R00480, EC 2.7.2.4). Catalysed by aspartate kinase: HR38_06840; bifunctional aspartokinase / homoserine dehydrogenase 1: thrA (HR38_09145); bifunctional aspartokinase / homoserine dehydrogenase 2: metL (HR38_05860).
Step 2: 4-Phospho-L-aspartate <=> L-Aspartate 4-semialdehyde. L-Aspartate 4-semialdehyde + Orthophosphate + NADP+ <=> 4-Phospho-L-aspartate + NADPH + H+ (R02291, EC 1.2.1.11). Catalysed by aspartate-semialdehyde dehydrogenase: HR38_03310, HR38_17600.
Step 3: L-Aspartate 4-semialdehyde <=> (2S,4S)-4-Hydroxy-2,3,4,5-tetrahydrodipicolinate. L-Aspartate 4-semialdehyde + Pyruvate <=> (2S,4S)-4-Hydroxy-2,3,4,5-tetrahydrodipicolinate + H2O (R10147, EC 4.3.3.7). Catalysed by 4-hydroxy-tetrahydrodipicolinate synthase: HR38_10655, HR38_14895, HR38_22395, HR38_25255.
Step 4: (2S,4S)-4-Hydroxy-2,3,4,5-tetrahydrodipicolinate <=> 2,3,4,5-Tetrahydrodipicolinate. 2,3,4,5-Tetrahydrodipicolinate + NAD+ + H2O <=> (2S,4S)-4-Hydroxy-2,3,4,5-tetrahydrodipicolinate + NADH + H+ (R04198, EC 1.17.1.8). Catalysed by 4-hydroxy-tetrahydrodipicolinate reductase: HR38_09380. Alternatively: 2,3,4,5-Tetrahydrodipicolinate + NADP+ + H2O <=> (2S,4S)-4-Hydroxy-2,3,4,5-tetrahydrodipicolinate + NADPH + H+ (R04199, EC 1.17.1.8). Catalysed by 4-hydroxy-tetrahydrodipicolinate reductase: HR38_09380.
Step 5: 2,3,4,5-Tetrahydrodipicolinate <=> N-Succinyl-2-L-amino-6-oxoheptanedioate. Succinyl-CoA + 2,3,4,5-Tetrahydrodipicolinate + H2O <=> CoA + N-Succinyl-2-L-amino-6-oxoheptanedioate (R04365, EC 2.3.1.117). Catalysed by 2,3,4,5-tetrahydropyridine-2,6-dicarboxylate N-succinyltransferase: dapD (HR38_10160).
Step 6: N-Succinyl-2-L-amino-6-oxoheptanedioate <=> N-Succinyl-LL-2,6-diaminoheptanedioate. N-Succinyl-LL-2,6-diaminoheptanedioate + 2-Oxoglutarate <=> N-Succinyl-2-L-amino-6-oxoheptanedioate + L-Glutamate (R04475, EC 2.6.1.17). Catalysed by acetylornithine/N-succinyldiaminopimelate aminotransferase: argD (HR38_03095).
Step 7: N-Succinyl-LL-2,6-diaminoheptanedioate <=> LL-2,6-Diaminoheptanedioate. N-Succinyl-LL-2,6-diaminoheptanedioate + H2O <=> Succinate + LL-2,6-Diaminoheptanedioate (R02734, EC 3.5.1.18). Catalysed by succinyl-diaminopimelate desuccinylase: HR38_19035, HR38_25220.
Step 8: LL-2,6-Diaminoheptanedioate <=> meso-2,6-Diaminoheptanedioate (R02735, EC 5.1.1.7). Catalysed by diaminopimelate epimerase: dapF (HR38_06270).
Step 9: meso-2,6-Diaminoheptanedioate <=> L-Lysine. meso-2,6-Diaminoheptanedioate <=> L-Lysine + CO2 (R00451, EC 4.1.1.20). Catalysed by diaminopimelate decarboxylase: HR38_00145.

Methionine biosynthesis, aspartate => homoserine => methionine (module M00017, complete in this genome):
Step 1: L-Aspartate <=> 4-Phospho-L-aspartate. Reaction R00480 (HR38_06840, thrA, metL), as in step 1 of module M00016.
Step 2: 4-Phospho-L-aspartate <=> L-Aspartate 4-semialdehyde. Reaction R02291 (HR38_03310, HR38_17600), as in step 2 of module M00016.
Step 3: L-Aspartate 4-semialdehyde <=> L-Homoserine. L-Homoserine + NAD+ <=> L-Aspartate 4-semialdehyde + NADH + H+ (R01773, EC 1.1.1.3). Catalysed by bifunctional aspartokinase / homoserine dehydrogenase 1: thrA; bifunctional aspartokinase / homoserine dehydrogenase 2: metL. Alternatively: L-Homoserine + NADP+ <=> L-Aspartate 4-semialdehyde + NADPH + H+ (R01775, EC 1.1.1.3). Catalysed by bifunctional aspartokinase / homoserine dehydrogenase 1: thrA; bifunctional aspartokinase / homoserine dehydrogenase 2: metL.
Step 4: L-Homoserine <=> O-Succinyl-L-homoserine. Succinyl-CoA + L-Homoserine <=> CoA + O-Succinyl-L-homoserine (R01777, EC 2.3.1.46). Catalysed by homoserine O-succinyltransferase/O-acetyltransferase: HR38_06710.
Step 5: O-Succinyl-L-homoserine <=> L-Cystathionine. O-Succinyl-L-homoserine + L-Cysteine <=> L-Cystathionine + Succinate (R03260, EC 2.5.1.48). Catalysed by cystathionine gamma-synthase: HR38_05855.
Step 6: From the product of step 3: L-Homoserine <=> O-Phospho-L-homoserine. ATP + L-Homoserine <=> ADP + O-Phospho-L-homoserine (R01771, EC 2.7.1.39). Catalysed by homoserine kinase: HR38_09150.
Step 7: O-Phospho-L-homoserine <=> L-Cystathionine. Reaction R13363. No gene is listed for this step.
Step 8: L-Cystathionine <=> L-Homocysteine. L-Cystathionine + H2O <=> L-Homocysteine + Ammonia + Pyruvate (R01286, EC 4.4.1.13). Catalysed by cysteine-S-conjugate beta-lyase: HR38_01250; cysteine-S-conjugate beta-lyase: HR38_20225.
Step 9: L-Homocysteine <=> L-Methionine. 5-Methyltetrahydrofolate + L-Homocysteine <=> Tetrahydrofolate + L-Methionine (R00946, EC 2.1.1.13). Catalysed by 5-methyltetrahydrofolate--homocysteine methyltransferase: metH (HR38_06740). Alternatively: 5-Methyltetrahydropteroyltri-L-glutamate + L-Homocysteine <=> Tetrahydropteroyltri-L-glutamate + L-Methionine (R04405, EC 2.1.1.14). Catalysed by 5-methyltetrahydropteroyltriglutamate--homocysteine methyltransferase: HR38_06355, HR38_19680.

Cobalamin biosynthesis, cobyrinate a,c-diamide => cobalamin (module M00122, complete in this genome):
Step 1: Cob(II)yrinate a,c diamide <=> Adenosyl cobyrinate a,c diamide. 2 ATP + 2 Cob(II)yrinate a,c diamide + [Reduced NADPH---hemoprotein reductase] <=> 2 Triphosphate + 2 Adenosyl cobyrinate a,c diamide + [Oxidized NADPH---hemoprotein reductase] (R12184, EC 2.5.1.17). Catalysed by cob(I)alamin adenosyltransferase: HR38_29230; cob(I)alamin adenosyltransferase: HR38_13410, HR38_16670.
Step 2: Adenosyl cobyrinate a,c diamide <=> Adenosyl cobyrinate hexaamide. Adenosyl cobyrinate a,c diamide + 4 L-Glutamine + 4 ATP + 4 H2O <=> Adenosyl cobyrinate hexaamide + 4 L-Glutamate + 4 Orthophosphate + 4 ADP (R05225, EC 6.3.5.10). Catalysed by adenosylcobyric acid synthase: HR38_27485.
Step 3: Adenosyl cobyrinate hexaamide <=> Adenosyl cobinamide. ATP + Adenosyl cobyrinate hexaamide + (R)-1-Aminopropan-2-ol <=> ADP + Orthophosphate + Adenosyl cobinamide (R07302, EC 6.3.1.10). Catalysed by adenosylcobinamide-phosphate synthase: HR38_27560.
